Pentose phosphate pathway in an organism or community that the file does not name
Subsystem of MethanothrixSoehngeniiGP6.mdl (vicru93/Community-scale-metabolic-modelling-in-AD), a genome-scale metabolic model of an organism or community that the file does not name. It holds 6 reactions and 10 genes.
The model file names no subsystems; reactions are grouped by the subsystem or pathway that their identifiers have in BiGG, VMH, KEGG or MetaCyc, so a group may be only a fragment of its pathway.

1. ATP:D-ribose 5-phosphotransferase, EC 2.7.1.15
   ATP + D-Ribose → ADP + H+ + ribose-5-phosphate  (cytosol)
   Genes: MethanothrixSoehngeniiGP6.CDS.1624_mRNA and MethanothrixSoehngeniiGP6.CDS.1624

2. D-ribose-5-phosphate aldose-ketose-isomerase, EC 5.3.1.6
   ribose-5-phosphate ⇌ D-Ribulose5-phosphate  (cytosol)
   Genes: MethanothrixSoehngeniiGP6.CDS.3009 and MethanothrixSoehngeniiGP6.CDS.3009_mRNA

3. D-arabino-hex-3-ulose-6-phosphate formaldehyde-lyase (D-ribulose-5-phosphate-forming), EC 4.1.2.43
   Formaldehyde + D-Ribulose5-phosphate ⇌ D-arabino-6-Phospho-hex-3-ulose  (cytosol)
   Genes: MethanothrixSoehngeniiGP6.CDS.415 and MethanothrixSoehngeniiGP6.CDS.1329

4. ATP:D-ribose-5-phosphate diphosphotransferase, EC 2.7.6.1
   ATP + ribose-5-phosphate ⇌ AMP + H+ + PRPP  (cytosol)
   Genes: MethanothrixSoehngeniiGP6.CDS.1552 and MethanothrixSoehngeniiGP6.CDS.1552_mRNA

5. ATP:2-dehydro-3-deoxy-D-gluconate 6-phosphotransferase, EC 2.7.1.178, 2.7.1.45
   ATP + 2-keto-3-deoxygluconate → ADP + H+ + 2-Keto-3-deoxy-6-phosphogluconate  (cytosol)
   Genes: MethanothrixSoehngeniiGP6.CDS.1499_mRNA and MethanothrixSoehngeniiGP6.CDS.1499

6. Deoxyribokinase, EC 2.7.1.15
   ADP + H+ + deoxyribose-5-phosphate ⇌ ATP + Thyminose  (cytosol)
   Genes: MethanothrixSoehngeniiGP6.CDS.1624_mRNA and MethanothrixSoehngeniiGP6.CDS.1624

Genes: MethanothrixSoehngeniiGP6.CDS.3009, MethanothrixSoehngeniiGP6.CDS.3009_mRNA, MethanothrixSoehngeniiGP6.CDS.1624_mRNA, MethanothrixSoehngeniiGP6.CDS.1624, MethanothrixSoehngeniiGP6.CDS.1499_mRNA, MethanothrixSoehngeniiGP6.CDS.1499, MethanothrixSoehngeniiGP6.CDS.415, MethanothrixSoehngeniiGP6.CDS.1329, MethanothrixSoehngeniiGP6.CDS.1552, MethanothrixSoehngeniiGP6.CDS.1552_mRNA